Organism: Homo sapiens
Category: Metabolic

Description:
A triglyceride (TG, triacylglycerol, TAG, or triacylglyceride) is an ester derived from glycerol and three fatty acids. Triglycerides are the main constituents of body fat in humans and other animals, as well as vegetable fat. They are also present in the blood to enable the bidirectional transference of adipose fat and blood glucose from the liver, and are a major component of human skin oils. (Wikipedia) De novo biosynthesis of triglycerides is also known as the phosphatidic acid pathway, and it is mainly associated with the liver and adipose tissue. All membrane-localized enzymes are coloured dark green in the image. First, dihydroxyacetone phosphate (or glycerone phosphate) from glycolysis is used by the cytosolic enzyme glycerol-3-phosphate dehydrogenase [NAD(+)] to synthesize sn-glycerol 3-phosphate. Second, the mitochondrial outer membrane enzyme glycerol-3-phosphate acyltransferase esterifies an acyl-group to the sn-1 position of sn-glycerol 3-phosphate to form 1-acyl-sn-glycerol 3-phosphate (lysophosphatidic acid or LPA). The next three steps are localized to the endoplasmic reticulum membrane. The enzyme 1-acyl-sn-glycerol-3-phosphate acyltransferase converts LPA into phosphatidic acid (1,2-diacyl-sn-glycerol 3-phosphate) by esterifying an acyl-group to the sn-2 position of the glycerol backbone. Next, magnesium-dependent phosphatidate phosphatase catalyzes the conversion of phosphatidic acid into diacylglycerol. Last, the enzyme diacylglycerol O-acyltransferase synthesizes triacylglycerol from diacylglycerol and a fatty acyl-CoA.

Reactions:
1. NADH + Dihydroxyacetone phosphate + Hydrogen Ion => NAD + Glycerol 3-phosphate; enzyme: Glycerol-3-phosphate dehydrogenase [NAD(+)], cytoplasmic (GPD1)
2. Isoeicosanoyl-CoA + Glycerol 3-phosphate => Coenzyme A + LPA(i-20:0/0:0); enzyme: Glycerol-3-phosphate acyltransferase 1, mitochondrial (GPAM)
3. LPA(i-20:0/0:0) + Palmityl-CoA => Coenzyme A + PA(i-20:0/16:0); enzyme: 1-acyl-sn-glycerol-3-phosphate acyltransferase alpha (AGPAT1)
4. PA(i-20:0/16:0) + Water => DG(i-20:0/16:0/0:0) + Phosphate; enzyme: Phosphatidate phosphatase LPIN1 (LPIN1)
5. Isoheptadecanoyl-CoA + DG(i-20:0/16:0/0:0) => Coenzyme A + TG(i-20:0/16:0/i-17:0); enzyme: Diacylglycerol O-acyltransferase 1 (DGAT1)

Linked pathways:
Glycolysis via Dihydroxyacetone phosphate

Proteins:
Glycerol-3-phosphate acyltransferase 1, mitochondrial (GPAM, Q9HCL2); Glycerol-3-phosphate dehydrogenase [NAD(+)], cytoplasmic (GPD1, P21695); 1-acyl-sn-glycerol-3-phosphate acyltransferase alpha (AGPAT1, Q99943); Diacylglycerol O-acyltransferase 1 (DGAT1, O75907); Phosphatidate phosphatase LPIN1 (LPIN1, Q14693)

Metabolites:
Coenzyme A; DG(i-20:0/16:0/0:0); Dihydroxyacetone phosphate; Glycerol 3-phosphate; Hydrogen Ion; Isoeicosanoyl-CoA; Isoheptadecanoyl-CoA; LPA(i-20:0/0:0); NAD; NADH; PA(i-20:0/16:0); Palmityl-CoA; Phosphate; TG(i-20:0/16:0/i-17:0); Water

References:
PMID 18238778, PMID 21873652, PMID 16214399, PMID 8944226, PMID 24549054, PMID 7772607, PMID 14702039, PMID 17974005

Pathway: De Novo Triacylglycerol Biosynthesis TG(i-20:0/16:0/i-17:0) (SMP0040005, PW040909)